One subsystem of lane122s000606_bin.1.o (franciscozorrilla/soil_auxo), a genome-scale metabolic model of an organism or community that the file does not name: 43 reactions and 30 genes.
The model file names no subsystems; reactions are grouped by the subsystem or pathway that their identifiers have in BiGG, VMH, KEGG or MetaCyc, so a group may be only a fragment of its pathway.

1. 3-hydroxyacyl-[acyl-carrier-protein] dehydratase (n-C8:0), EC 2.3.1.-, 2.3.1.85, 2.3.1.86, 4.2.1.58, 4.2.1.59, 4.2.1.61
   (R)-3-Hydroxyoctanoyl-[acyl-carrier protein] → H2O + Trans-Oct-2-enoyl-[acyl-carrier protein]  (cytosol)
   Genes: k141_32104_flag_1_multi_3_0000_len_2528_1
   KEGG R04537; MetaNetX MNXR94888

2. Enoyl-[acyl-carrier-protein] reductase (NADH) (n-C8:0), EC 2.3.1.-
   H+ + NADH + Trans-Oct-2-enoyl-[acyl-carrier protein] → NAD+ + Octanoyl-ACP (n-C8:0ACP)  (cytosol)
   Genes: k141_50197_flag_1_multi_2_0000_len_2513_4
   MetaNetX MNXR97867

3. Fatty-acyl-ACP hydrolase, EC 3.1.2.21
   H2O + Octanoyl-ACP (n-C8:0ACP) → Acyl carrier protein + H+ + Octanoate (n-C8:0)  (cytosol)
   MetaNetX MNXR99125

4. Acyl-[acyl-carrier-protein] synthetase  (n-C14:1), EC 6.2.1.20
   Acyl carrier protein + ATP + Tetradecenoate (n-C14:1) → AMP + Diphosphate + Cis-tetradec-7-enoyl-[acyl-carrier protein] (n-C14:1)  (cytosol)
   Genes: k141_380258_flag_1_multi_3_0000_len_2027_2 or k141_646046_flag_1_multi_3_0000_len_1852_2
   MetaNetX MNXR95141

5. Acyl-[acyl-carrier-protein] synthetase  (n-C16:1)
   Acyl carrier protein + ATP + Hexadecenoate (n-C16:1) → AMP + Cis-hexadec-9-enoyl-[acyl-carrier protein] (n-C16:1) + Diphosphate  (cytosol)
   Genes: k141_380258_flag_1_multi_3_0000_len_2027_2 or k141_646046_flag_1_multi_3_0000_len_1852_2
   MetaNetX MNXR95143

6. Acyl-[acyl-carrier-protein] synthetase  (n-C12:0), EC 6.2.1.
   Acyl carrier protein + ATP + Dodecanoate (n-C12:0) → AMP + Dodecanoyl-ACP (n-C12:0ACP) + Diphosphate  (cytosol)
   Genes: k141_380258_flag_1_multi_3_0000_len_2027_2 or k141_646046_flag_1_multi_3_0000_len_1852_2
   MetaNetX MNXR95146

7. Acyl-[acyl-carrier-protein] synthetase  (n-C8:0), EC 6.2.1.
   Acyl carrier protein + ATP + Octanoate (n-C8:0) → AMP + Octanoyl-ACP (n-C8:0ACP) + Diphosphate  (cytosol)
   Genes: k141_380258_flag_1_multi_3_0000_len_2027_2 or k141_646046_flag_1_multi_3_0000_len_1852_2
   MetaNetX MNXR95148

8. Enoyl-[acyl-carrier-protein] reductase (NADPH) (n-C8:0), EC 2.3.1.86
   H+ + NADPH + Trans-Oct-2-enoyl-[acyl-carrier protein] → NADP+ + Octanoyl-ACP (n-C8:0ACP)  (cytosol)
   Genes: k141_50197_flag_1_multi_2_0000_len_2513_4
   MetaNetX MNXR97868

9. D-alanine-D-alanine ligase (reversible), EC 6.3.2.4
   2 D-Alanine + ATP ⇌ ADP + D-Alanyl-D-alanine + H+ + Phosphate  (cytosol)
   Genes: k141_5181_flag_1_multi_2_0000_len_2398_3 or k141_5181_flag_1_multi_2_0000_len_2398_4
   Rhea 11224, 11225; KEGG R01150; MetaNetX MNXR95678

10. UDP-N-acetylmuramoyl-L-alanyl-D-glutamyl-meso-2,6-diaminopimeloyl-D-alanyl-D-alanine synthetase, EC 6.3.2.10
   D-Alanyl-D-alanine + ATP + UDP-N-acetylmuramoyl-L-alanyl-D-gamma-glutamyl-meso-2,6-diaminopimelate → ADP + H+ + Phosphate + UDP-N-acetylmuramoyl-L-alanyl-D-glutamyl-meso-2,6-diaminopimeloyl-D-alanyl-D-alanine  (cytosol)
   Genes: k141_55915_flag_1_multi_4_0000_len_4429_3
   MetaNetX MNXR105094

11. Phospho-N-acetylmuramoyl-pentapeptide-transferase (meso-2,6-diaminopimelate), EC 2.7.8.13
   Undecaprenyl phosphate + UDP-N-acetylmuramoyl-L-alanyl-D-glutamyl-meso-2,6-diaminopimeloyl-D-alanyl-D-alanine → Undecaprenyl-diphospho-N-acetylmuramoyl-L-alanyl-D-glutamyl-meso-2,6-diaminopimeloyl-D-alanyl-D-alanine + UMP  (cytosol)
   Genes: k141_55915_flag_1_multi_4_0000_len_4429_2
   MetaNetX MNXR102373

12. UDP-N-acetylglucosamine-N-acetylmuramyl-(pentapeptide)pyrophosphoryl-undecaprenol N-acetylglucosamine transferase, EC 2.4.1.227
   UDP-N-acetyl-D-glucosamine + Undecaprenyl-diphospho-N-acetylmuramoyl-L-alanyl-D-glutamyl-meso-2,6-diaminopimeloyl-D-alanyl-D-alanine → H+ + Undecaprenyl-diphospho-N-acetylmuramoyl-(N-acetylglucosamine)-L-ala-D-glu-meso-2,6-diaminopimeloyl-D-ala-D-ala + UDP  (cytosol)
   Genes: k141_515761_flag_1_multi_2_0000_len_1846_1
   Rhea 31227, 31228; KEGG R05032, R06174; MetaNetX MNXR139325

13. Ethanolamine ammonia-lyase, EC 4.3.1.7
   Ethanolamine → Acetaldehyde + Ammonium  (cytosol)
   Rhea 15313, 15314; KEGG R00749; MetaNetX MNXR97968

14. Fatty-acid-CoA ligase (decanoate transport via vectoral Co-A coupling)
   ATP [cytosol] + CoA [cytosol] + Decanoate (n-C10:0) [periplasm] + H+ [periplasm] → AMP [cytosol] + Decanoyl-CoA (n-C10:0CoA) [cytosol] + H+ [cytosol] + Diphosphate [cytosol]
   Genes: k141_612552_flag_1_multi_3_0000_len_2532_1
   MetaNetX MNXR99142

15. Fatty-acid-CoA ligase (dodecanoate transport via vectoral Co-A coupling)
   ATP [cytosol] + CoA [cytosol] + Dodecanoate (n-C12:0) [periplasm] + H+ [periplasm] → AMP [cytosol] + Dodecanoyl-CoA (n-C12:0CoA) [cytosol] + H+ [cytosol] + Diphosphate [cytosol]
   Genes: k141_612552_flag_1_multi_3_0000_len_2532_1
   MetaNetX MNXR99144

16. Fatty-acid-CoA thioesterase (dodecanoate), EC 3.1.2.2
   Dodecanoyl-CoA (n-C12:0CoA) + H2O → CoA + Dodecanoate (n-C12:0) + H+  (cytosol)
   MetaNetX MNXR99128

17. Fatty-acid-CoA ligase (tetradecanoate transport via vectoral Co-A coupling)
   ATP [cytosol] + CoA [cytosol] + H+ [periplasm] + Tetradecanoate (n-C14:0) [periplasm] → AMP [cytosol] + H+ [cytosol] + Diphosphate [cytosol] + Tetradecanoyl-CoA (n-C14:0CoA) [cytosol]
   Genes: k141_612552_flag_1_multi_3_0000_len_2532_1
   MetaNetX MNXR99147

18. Fatty-acid-CoA thioesterase (tetradecanoate), EC 3.1.2.2
   H2O + Tetradecanoyl-CoA (n-C14:0CoA) → CoA + H+ + Tetradecanoate (n-C14:0)  (cytosol)
   MetaNetX MNXR99129

19. Fatty-acid-CoA ligase (tetradecenoate transport via vectoral Co-A coupling)
   ATP [cytosol] + CoA [cytosol] + H+ [periplasm] + Tetradecenoate (n-C14:1) [periplasm] → AMP [cytosol] + H+ [cytosol] + Diphosphate [cytosol] + Tetradecenoyl-CoA (n-C14:1CoA) [cytosol]
   Genes: k141_612552_flag_1_multi_3_0000_len_2532_1
   MetaNetX MNXR99149

20. Fatty-acid-CoA thioesterase (tetradecenoate)
   H2O + Tetradecenoyl-CoA (n-C14:1CoA) → CoA + H+ + Tetradecenoate (n-C14:1)  (cytosol)
   MetaNetX MNXR99130

21. Fatty-acid-CoA ligase (hexadecanoate transport via vectoral Co-A coupling)
   ATP [cytosol] + CoA [cytosol] + H+ [periplasm] + Hexadecanoate (n-C16:0) [periplasm] → AMP [cytosol] + H+ [cytosol] + Palmitoyl-CoA (n-C16:0CoA) [cytosol] + Diphosphate [cytosol]
   Genes: k141_612552_flag_1_multi_3_0000_len_2532_1
   Rhea 51716, 51717; MetaNetX MNXR99155

22. Fatty-acid-CoA thioesterase (hexadecanoate), EC 3.1.2.2, 3.1.2.22
   H2O + Palmitoyl-CoA (n-C16:0CoA) → CoA + H+ + Hexadecanoate (n-C16:0)  (cytosol)
   Rhea 16645, 16646; KEGG R01274; MetaNetX MNXR99131

23. Fatty-acid-CoA ligase (hexadecenoate transport via vectoral Co-A coupling)
   ATP [cytosol] + CoA [cytosol] + H+ [periplasm] + Hexadecenoate (n-C16:1) [periplasm] → AMP [cytosol] + H+ [cytosol] + Hexadecenoyl-CoA (n-C16:1CoA) [cytosol] + Diphosphate [cytosol]
   Genes: k141_612552_flag_1_multi_3_0000_len_2532_1
   MetaNetX MNXR99158

24. Fatty-acid-CoA thioesterase (hexadecenoate)
   H2O + Hexadecenoyl-CoA (n-C16:1CoA) → CoA + H+ + Hexadecenoate (n-C16:1)  (cytosol)
   MetaNetX MNXR99132

25. Fatty-acid-CoA ligase (octadecanoate transport via vectoral Co-A coupling)
   ATP [cytosol] + CoA [cytosol] + H+ [periplasm] + Octadecanoate (n-C18:0) [periplasm] → AMP [cytosol] + H+ [cytosol] + Diphosphate [cytosol] + Stearoyl-CoA (n-C18:0CoA) [cytosol]
   Genes: k141_612552_flag_1_multi_3_0000_len_2532_1
   Rhea 51720, 51721; MetaNetX MNXR99167

26. Fatty-acid-CoA ligase (octadecenoate transport via vectoral Co-A coupling)
   ATP [cytosol] + CoA [cytosol] + H+ [periplasm] + Octadecenoate (n-C18:1) [periplasm] → AMP [cytosol] + H+ [cytosol] + Octadecenoyl-CoA (n-C18:1CoA) [cytosol] + Diphosphate [cytosol]
   Genes: k141_612552_flag_1_multi_3_0000_len_2532_1
   MetaNetX MNXR99173

27. Fatty-acid-CoA thioesterase (octadecenoate)
   H2O + Octadecenoyl-CoA (n-C18:1CoA) → CoA + H+ + Octadecenoate (n-C18:1)  (cytosol)
   MetaNetX MNXR99134

28. Fatty-acid-CoA ligase (hexanoate transport via vectoral Co-A coupling)
   ATP [cytosol] + CoA [cytosol] + H+ [periplasm] + Hexanoate (n-C6:0) [periplasm] → AMP [cytosol] + H+ [cytosol] + Hexanoyl-CoA (n-C6:0CoA) [cytosol] + Diphosphate [cytosol]
   Genes: k141_612552_flag_1_multi_3_0000_len_2532_1
   MetaNetX MNXR99204

29. Fatty-acid-CoA ligase (octanoate transport via vectoral Co-A coupling)
   ATP [cytosol] + CoA [cytosol] + H+ [periplasm] + Octanoate (n-C8:0) [periplasm] → AMP [cytosol] + H+ [cytosol] + Octanoyl-CoA (n-C8:0CoA) [cytosol] + Diphosphate [cytosol]
   Genes: k141_612552_flag_1_multi_3_0000_len_2532_1
   Rhea 51824, 51825; MetaNetX MNXR99206

30. Glucosamine-1-phosphate N-acetyltransferase, EC 2.3.1.157, 2.3.1.4
   Acetyl-CoA + D-Glucosamine 1-phosphate → N-Acetyl-D-glucosamine 1-phosphate + CoA + H+  (cytosol)
   Genes: k141_330262_flag_1_multi_3_0000_len_3561_1 or k141_353864_flag_1_multi_4_0000_len_2073_3
   MetaNetX MNXR99841

31. UDP-N-acetylglucosamine diphosphorylase, EC 2.7.7.23
   N-Acetyl-D-glucosamine 1-phosphate + H+ + UTP → Diphosphate + UDP-N-acetyl-D-glucosamine  (cytosol)
   Genes: k141_330262_flag_1_multi_3_0000_len_3561_1 or k141_353864_flag_1_multi_4_0000_len_2073_3
   MetaNetX MNXR105033

32. UDP-N-acetylglucosamine 1-carboxyvinyltransferase, EC 2.5.1.7
   Phosphoenolpyruvate + UDP-N-acetyl-D-glucosamine → Phosphate + UDP-N-acetyl-3-O-(1-carboxyvinyl)-D-glucosamine  (cytosol)
   Genes: k141_368949_flag_1_multi_3_0000_len_3959_5 or k141_424142_flag_1_multi_4_0000_len_1954_3 or k141_600618_flag_1_multi_3_0000_len_1747_3
   Rhea 18681, 18682; KEGG R00660; MetaNetX MNXR105032

33. UDP-N-acetylenolpyruvoylglucosamine reductase, EC 1.3.1.98
   H+ + NADPH + UDP-N-acetyl-3-O-(1-carboxyvinyl)-D-glucosamine → NADP+ + UDP-N-acetylmuramate  (cytosol)
   Genes: k141_714380_flag_1_multi_3_0000_len_1758_1
   Rhea 12248, 12249; KEGG R03192; MetaNetX MNXR141027

34. UDP-N-acetylmuramoyl-L-alanine synthetase, EC 6.3.2.8
   L-Alanine + ATP + UDP-N-acetylmuramate → ADP + H+ + Phosphate + UDP-N-acetylmuramoyl-L-alanine  (cytosol)
   Genes: k141_714380_flag_1_multi_3_0000_len_1758_2
   Rhea 23372, 23373; KEGG R03193; MetaNetX MNXR141024

35. UDP-N-acetylmuramoyl-L-alanyl-D-glutamate synthetase, EC 6.3.2.9
   ATP + D-Glutamate + UDP-N-acetylmuramoyl-L-alanine → ADP + H+ + Phosphate + UDP-N-acetylmuramoyl-L-alanyl-D-glutamate  (cytosol)
   Genes: k141_55915_flag_1_multi_4_0000_len_4429_1
   Rhea 16429, 16430; KEGG R02783; MetaNetX MNXR105038

36. UDP-N-acetylmuramoyl-L-alanyl-D-glutamyl-meso-2,6-diaminopimelate synthetase, EC 6.3.2.13
   Meso-2,6-Diaminoheptanedioate + ATP + UDP-N-acetylmuramoyl-L-alanyl-D-glutamate → ADP + H+ + Phosphate + UDP-N-acetylmuramoyl-L-alanyl-D-gamma-glutamyl-meso-2,6-diaminopimelate  (cytosol)
   Genes: k141_55915_flag_1_multi_4_0000_len_4429_4
   MetaNetX MNXR105013

37. UTP-glucose-1-phosphate uridylyltransferase (irreversible), EC 2.7.7.64, 2.7.7.9
   D-Glucose 1-phosphate + H+ + UTP → Diphosphate + UDPglucose  (cytosol)
   Genes: k141_286569_flag_1_multi_3_0000_len_4445_2 or k141_444906_flag_1_multi_5_0000_len_2997_2
   Rhea 19889, 19890; KEGG R00289; MetaNetX MNXR143121

38. Glutamine-fructose-6-phosphate transaminase, EC 2.6.1.16
   D-Fructose 6-phosphate + L-Glutamine → D-Glucosamine 6-phosphate + L-Glutamate  (cytosol)
   Genes: k141_330262_flag_1_multi_3_0000_len_3561_2
   MetaNetX MNXR100107

39. Phosphoglucosamine mutase, EC 5.4.2.10
   D-Glucosamine 1-phosphate ⇌ D-Glucosamine 6-phosphate  (cytosol)
   Genes: k141_522211_flag_1_multi_2_0000_len_1776_2 or k141_636985_flag_1_multi_2_0000_len_3262_1
   Rhea 23424, 23425; KEGG R02060; MetaNetX MNXR102526

40. Myo-inositol 1-phosphatase, EC 3.1.3.25
   H2O + 1D-myo-Inositol 1-phosphate → Myo-Inositol + Phosphate  (cytosol)
   Genes: k141_342040_flag_1_multi_2_0000_len_2728_3 or k141_446469_flag_1_multi_4_0000_len_1924_3
   Rhea 27670, 27671; KEGG R01185; MetaNetX MNXR101570

41. Undecaprenyl-diphosphatase
   H2O + Undecaprenyl diphosphate → H+ + Phosphate + Undecaprenyl phosphate  (cytosol)
   Genes: k141_25124_flag_1_multi_2_0000_len_2123_2
   Rhea 17069, 17070; MetaNetX MNXR105042

42. GDP-mannose phyrophosphatase, EC 3.6.1.-, 3.6.1.21
   GDP-D-mannose + H2O → GMP + 2 H+ + D-Mannose 1-phosphate  (cytosol)
   Rhea 27978, 27979; KEGG R00881; MetaNetX MNXR100092

43. Mannose-1-phosphate guanylyltransferase (GDP), EC 2.7.7.22
   GDP + H+ + D-Mannose 1-phosphate → GDP-D-mannose + Phosphate  (cytosol)
   Genes: k141_149841_flag_1_multi_3_0000_len_3051_4 or k141_349548_flag_1_multi_2_0000_len_1737_2 or k141_537542_flag_1_multi_3_0000_len_2789_2
   Rhea 12905, 12906; KEGG R00883; MetaNetX MNXR101376

Subsystem: Cell Envelope Biosynthesis